Model Exported from COBRA Toolbox (CarolinSchulte/bacteroid-metabolism): Lipid metabolism - saturated fatty acids
Organism: an organism or community that the file does not name
5 reactions and 15 genes.

reaction | equation | compartment | EC | gene rule | PMID
rxn00533: Acetyl-CoA:carbon-dioxide ligase (ADP-forming) | ATP + Acetyl-CoA + H2CO3 => ADP + Phosphate + H+ + Malonyl-CoA | cytosol_0 | 6.4.1.2 | RL_RS10835 and RL_RS10840 | -
rxn05465: malonyl-ACP:[acyl-carrier-protein] transferase | Malonyl-CoA + ACP <=> CoA + Malonyl-acyl-carrierprotein- | cytosol_0 | 2.3.1.39 | RL_RS08075 and RL_RS08085 | -
rxnSFA1: saturated fatty acid synthesis (lumped reaction) | 3 NADH + 4 NADPH + Acetyl-CoA + 11 H+ + 4 Malonyl-acyl-carrierprotein- => 4 H2O + 3 NAD + 4 NADP + CoA + 4 CO2 + (2E)-Decenoyl-[acp] + 3 ACP | cytosol_0 | - | RL_RS08495 and RL_RS08080 and RL_RS14540 and RL_RS11550 and (RL_RS00635 or RL_RS05255) and RL_RS00630 and RL_RS14530 and RL_RS14535 and RL_RS08090 and ((RL_RS14540 and RL_RS11550) or RL_RS00625) | -
rxnSFA2: saturated fatty acid synthesis (lumped reaction) | 4 NADH + 3 NADPH + 10 H+ + (2E)-Decenoyl-[acp] + 3 Malonyl-acyl-carrierprotein- => 3 H2O + 4 NAD + 3 NADP + 3 CO2 + hexadecanoyl-acp + 3 ACP | cytosol_0 | - | RL_RS08495 and RL_RS08080 and RL_RS14540 and RL_RS11550 and (RL_RS00635 or RL_RS05255) and RL_RS00630 and RL_RS14530 and RL_RS14535 and RL_RS08090 and ((RL_RS14540 and RL_RS11550) or RL_RS00625) | -
rxnSFA3: saturated fatty acid synthesis (lumped reaction) | H2O + hexadecanoyl-acp => H+ + Palmitate + ACP | cytosol_0 | - | - | -